One subsystem of AGORA2 Bacteroides vulgatus dnLKV7, a genome-scale metabolic model of Bacteroides vulgatus dnLKV7, version 2.01: 617 reactions (part 3 of 3).

408. methanol diffusion extracellular to periplasm
   methanol [extracellular space] <-> methanol [periplasm]

409. Methanol Diffusion, periplasmatic
   methanol [periplasm] <-> methanol [cytosol]

410. L-methionyl-L-alanine diffusion extracellular to periplasm
   L-methionyl-L-alanine [extracellular space] <-> L-methionyl-L-alanine [periplasm]

411. L-methionyl-L-alanine transport via ABC system, periplasmatic
   ATP [cytosol] + H2O [cytosol] + L-methionyl-L-alanine [periplasm] -> ADP [cytosol] + H+ [cytosol] + L-methionyl-L-alanine [cytosol] + phosphate [cytosol]

412. L-methionine diffusion extracellular to periplasm
   L-methionine [extracellular space] <-> L-methionine [periplasm]

413. L-methionine reversible transport via proton symport, periplasmatic
   H+ [periplasm] + L-methionine [periplasm] <-> H+ [cytosol] + L-methionine [cytosol]

414. magnesium diffusion extracellular to periplasm
   magnesium [extracellular space] <-> magnesium [periplasm]

415. magnesium transport via ABC system, periplasmatic
   ATP [cytosol] + H2O [cytosol] + magnesium [periplasm] -> ADP [cytosol] + H+ [cytosol] + magnesium [cytosol] + phosphate [cytosol]

416. magnesium transport in/out via permease (no H+), periplasmatic
   magnesium [cytosol] <-> magnesium [periplasm]

417. Misonidazole Glucuronide diffusion extracellular to periplasm
   Misonidazole Glucuronide [extracellular space] <-> Misonidazole Glucuronide [periplasm]

418. Misonidazole diffusion extracellular to periplasm
   Misonidazole [extracellular space] <-> Misonidazole [periplasm]

419. Menaquinone Secretion/ Uptake (Menaquinone 8), periplasmatic
   Menaquinone 8 [cytosol] <-> Menaquinone 8 [periplasm]

420. Menaquinone 8 diffusion extracellular to periplasm
   Menaquinone 8 [extracellular space] <-> Menaquinone 8 [periplasm]

421. Mn2+ diffusion extracellular to periplasm
   Mn2+ [extracellular space] <-> Mn2+ [periplasm]

422. manganese transport in via proton symport, periplasmatic
   H+ [periplasm] + Mn2+ [periplasm] -> H+ [cytosol] + Mn2+ [cytosol]

423. Menaquinone 7 secretion, periplasmatic
   Menaquinone 7 [cytosol] -> Menaquinone 7 [periplasm]

424. Menaquinone 7 diffusion extracellular to periplasm
   Menaquinone 7 [extracellular space] <-> Menaquinone 7 [periplasm]

425. Morphine 3-Glucuronide diffusion extracellular to periplasm
   Morphine 3-Glucuronide [extracellular space] <-> Morphine 3-Glucuronide [periplasm]

426. Morphine 6-Glucuronide diffusion extracellular to periplasm
   Morphine 6-Glucuronide [extracellular space] <-> Morphine 6-Glucuronide [periplasm]

427. Morphine diffusion extracellular to periplasm
   Morphine [extracellular space] <-> Morphine [periplasm]

428. Metronidazole Beta-D-Glucuronide diffusion extracellular to periplasm
   Metronidazole Beta-D-Glucuronide [extracellular space] <-> Metronidazole Beta-D-Glucuronide [periplasm]

429. Metronidazole diffusion extracellular to periplasm
   Metronidazole [extracellular space] <-> Metronidazole [periplasm]

430. Sodium diffusion extracellular to periplasm
   Sodium [extracellular space] <-> Sodium [periplasm]

431. Sodium Proton Antiporter (H:Na Is 1:1), periplasmatic
   H+ [periplasm] + Sodium [cytosol] <-> H+ [cytosol] + Sodium [periplasm]

432. Nitrosochloramphenicol diffusion extracellular to periplasm
   Nitrosochloramphenicol [extracellular space] <-> Nitrosochloramphenicol [periplasm]

433. Nitrosochloramphenicol transport, reversible, hypothetical reaction, periplasmatic
   Nitrosochloramphenicol [periplasm] <-> Nitrosochloramphenicol [cytosol]

434. Transport of Ammonium ion, periplasmatic
   Ammonium [periplasm] <-> Ammonium [cytosol]

435. Ammonium diffusion extracellular to periplasm
   Ammonium [extracellular space] <-> Ammonium [periplasm]

436. Nisoldipine (M5) Glucuronide diffusion extracellular to periplasm
   Nisoldipine (M5) Glucuronide [extracellular space] <-> Nisoldipine (M5) Glucuronide [periplasm]

437. Nisoldipine (M5) diffusion extracellular to periplasm
   Nisoldipine (M5) [extracellular space] <-> Nisoldipine (M5) [periplasm]

438. Norverapamil Glucuronide diffusion extracellular to periplasm
   Norverapamil Glucuronide [extracellular space] <-> Norverapamil Glucuronide [periplasm]

439. Norverapamil diffusion extracellular to periplasm
   Norverapamil [extracellular space] <-> Norverapamil [periplasm]

440. Nitrazepam, Benzalin, Neozepam diffusion extracellular to periplasm
   Nitrazepam, Benzalin, Neozepam [extracellular space] <-> Nitrazepam, Benzalin, Neozepam [periplasm]

441. Nitrazepam transport, reversible, hypothetical reaction, periplasmatic
   Nitrazepam, Benzalin, Neozepam [periplasm] <-> Nitrazepam, Benzalin, Neozepam [cytosol]

442. N-Hydroxylated Phenacetin Glucuronide diffusion extracellular to periplasm
   N-Hydroxylated Phenacetin Glucuronide [extracellular space] <-> N-Hydroxylated Phenacetin Glucuronide [periplasm]

443. N-Hydroxylated Phenacetin diffusion extracellular to periplasm
   N-Hydroxylated Phenacetin [extracellular space] <-> N-Hydroxylated Phenacetin [periplasm]

444. O2 transport in via diffusion, periplasmatic
   O2 [periplasm] -> O2 [cytosol]

445. O2 diffusion extracellular to periplasm
   O2 [extracellular space] <-> O2 [periplasm]

446. O-Desmethylepigalantamine Glucuronide diffusion extracellular to periplasm
   O-Desmethylepigalantamine Glucuronide [extracellular space] <-> O-Desmethylepigalantamine Glucuronide [periplasm]

447. O-Desmethylepigalantamine diffusion extracellular to periplasm
   O-Desmethylepigalantamine [extracellular space] <-> O-Desmethylepigalantamine [periplasm]

448. O-Desmethylgalantamine Glucuronide diffusion extracellular to periplasm
   O-Desmethylgalantamine Glucuronide [extracellular space] <-> O-Desmethylgalantamine Glucuronide [periplasm]

449. O-Desmethylgalantamine diffusion extracellular to periplasm
   O-Desmethylgalantamine [extracellular space] <-> O-Desmethylgalantamine [periplasm]

450. Etravarine Monohydroxylated Glucuronide (M7) diffusion extracellular to periplasm
   Etravarine Monohydroxylated Glucuronide (M7) [extracellular space] <-> Etravarine Monohydroxylated Glucuronide (M7) [periplasm]

451. Etravarine Monohydroxylated (M1, M2, M3) diffusion extracellular to periplasm
   Etravarine Monohydroxylated (M1, M2, M3) [extracellular space] <-> Etravarine Monohydroxylated (M1, M2, M3) [periplasm]

452. Phenobarbital O-Glucuronide diffusion extracellular to periplasm
   Phenobarbital O-Glucuronide [extracellular space] <-> Phenobarbital O-Glucuronide [periplasm]

453. P-Hydroxyphenobarbital diffusion extracellular to periplasm
   P-Hydroxyphenobarbital [extracellular space] <-> P-Hydroxyphenobarbital [periplasm]

454. Lead diffusion extracellular to periplasm
   Lead [extracellular space] <-> Lead [periplasm]

455. Lead (Pb+2) ABC transporter, periplasmatic
   ATP [cytosol] + H2O [cytosol] + Lead [cytosol] -> ADP [cytosol] + H+ [cytosol] + Lead [periplasm] + phosphate [cytosol]

456. p-Cresol diffusion extracellular to periplasm
   p-Cresol [extracellular space] <-> p-Cresol [periplasm]

457. p-cresol transport via proton symport, periplasmatic
   H+ [periplasm] + p-Cresol [periplasm] <-> H+ [cytosol] + p-Cresol [cytosol]

458. Protoheme diffusion extracellular to periplasm
   Protoheme [extracellular space] <-> Protoheme [periplasm]

459. Heme transport via ABC system, periplasmatic
   ATP [cytosol] + H2O [cytosol] + Protoheme [periplasm] -> ADP [cytosol] + H+ [cytosol] + Protoheme [cytosol] + phosphate [cytosol]

460. 3-(3-Hydroxyphenyl)Propionate Glucuronide diffusion extracellular to periplasm
   3-(3-Hydroxyphenyl)Propionate Glucuronide [extracellular space] <-> 3-(3-Hydroxyphenyl)Propionate Glucuronide [periplasm]

461. p-hydroxyphenylpropionic acid diffusion extracellular to periplasm
   p-hydroxyphenylpropionic acid [extracellular space] <-> p-hydroxyphenylpropionic acid [periplasm]

462. Phenacetin Glucuronide diffusion extracellular to periplasm
   Phenacetin Glucuronide [extracellular space] <-> Phenacetin Glucuronide [periplasm]

463. Pimelate diffusion extracellular to periplasm
   Pimelate [extracellular space] <-> Pimelate [periplasm]

464. pimelate transport via diffusion, reversible, periplasmatic
   Pimelate [periplasm] <-> Pimelate [cytosol]

465. phosphate transport via ABC system, periplasmatic
   ATP [cytosol] + H2O [cytosol] + phosphate [periplasm] -> ADP [cytosol] + H+ [cytosol] + 2 phosphate [cytosol]

466. PIt6b irreversible, periplasmatic
   H+ [periplasm] + phosphate [periplasm] -> H+ [cytosol] + phosphate [cytosol]

467. PIt7ir, periplasmatic
   3 Sodium [periplasm] + phosphate [periplasm] -> 3 Sodium [cytosol] + phosphate [cytosol]

468. hydrogenphosphate diffusion extracellular to periplasm
   phosphate [extracellular space] <-> phosphate [periplasm]

469. Propionate transport via proton symport reversible, periplasmatic
   H+ [cytosol] + Propionate [cytosol] <-> H+ [periplasm] + Propionate [periplasm]

470. propionate diffusion extracellular to periplasm
   Propionate [extracellular space] <-> Propionate [periplasm]

471. Diphosphate export via proton symport, periplasmatic
   H+ [cytosol] + Diphosphate [cytosol] -> H+ [periplasm] + Diphosphate [periplasm]

472. Diphosphate diffusion extracellular to periplasm
   Diphosphate [extracellular space] <-> Diphosphate [periplasm]

473. Probenecid Acyl Beta-D-Glucuronide diffusion extracellular to periplasm
   Probenecid Acyl Beta-D-Glucuronide [extracellular space] <-> Probenecid Acyl Beta-D-Glucuronide [periplasm]

474. Probenecid diffusion extracellular to periplasm
   Probenecid [extracellular space] <-> Probenecid [periplasm]

475. Prontosil Glucuronide diffusion extracellular to periplasm
   Prontosil Glucuronide [extracellular space] <-> Prontosil Glucuronide [periplasm]

476. Prontosil diffusion extracellular to periplasm
   Prontosil [extracellular space] <-> Prontosil [periplasm]

477. Propranolol Glucuronide diffusion extracellular to periplasm
   Propranolol Glucuronide [extracellular space] <-> Propranolol Glucuronide [periplasm]

478. Propranolol diffusion extracellular to periplasm
   Propranolol [extracellular space] <-> Propranolol [periplasm]

479. L-proline diffusion extracellular to periplasm
   L-proline [extracellular space] <-> L-proline [periplasm]

480. L-proline transport via ABC system, periplasmatic
   ATP [cytosol] + H2O [cytosol] + L-proline [periplasm] -> ADP [cytosol] + H+ [cytosol] + phosphate [cytosol] + L-proline [cytosol]

481. Paroxetine Mii Glucuronide diffusion extracellular to periplasm
   Paroxetine Mii Glucuronide [extracellular space] <-> Paroxetine Mii Glucuronide [periplasm]

482. Paroxetine Mii diffusion extracellular to periplasm
   Paroxetine Mii [extracellular space] <-> Paroxetine Mii [periplasm]

483. Paroxetine Mi Glucuronide diffusion extracellular to periplasm
   Paroxetine Mi Glucuronide [extracellular space] <-> Paroxetine Mi Glucuronide [periplasm]

484. Paroxetine Mi diffusion extracellular to periplasm
   Paroxetine Mi [extracellular space] <-> Paroxetine Mi [periplasm]

485. Putrescine diffusion extracellular to periplasm
   Putrescine [extracellular space] <-> Putrescine [periplasm]

486. Putrescine-ABC transport, periplasmatic, EC 3.6.3.31
   ATP [cytosol] + H2O [cytosol] + Putrescine [periplasm] -> ADP [cytosol] + H+ [cytosol] + phosphate [cytosol] + Putrescine [cytosol]

487. pitavastatin-glucuronide diffusion extracellular to periplasm
   pitavastatin-glucuronide [extracellular space] <-> pitavastatin-glucuronide [periplasm]

488. pitavastatin diffusion extracellular to periplasm
   pitavastatin [extracellular space] <-> pitavastatin [periplasm]

489. pravastatin glucuronide diffusion extracellular to periplasm
   pravastatin glucuronide [extracellular space] <-> pravastatin glucuronide [periplasm]

490. pravastatin diffusion extracellular to periplasm
   pravastatin [extracellular space] <-> pravastatin [periplasm]

491. pyruvate diffusion extracellular to periplasm
   Pyruvate [extracellular space] <-> Pyruvate [periplasm]

492. Lactam N-Glucuronide Of R406 diffusion extracellular to periplasm
   Lactam N-Glucuronide Of R406 [extracellular space] <-> Lactam N-Glucuronide Of R406 [periplasm]

493. R406 diffusion extracellular to periplasm
   R406 [extracellular space] <-> R406 [periplasm]

494. Glucuronide R529 diffusion extracellular to periplasm
   Glucuronide R529 [extracellular space] <-> Glucuronide R529 [periplasm]

495. R529 diffusion extracellular to periplasm
   R529 [extracellular space] <-> R529 [periplasm]

496. R788 (Fostamatinib) diffusion extracellular to periplasm
   R788 (Fostamatinib) [extracellular space] <-> R788 (Fostamatinib) [periplasm]

497. Raffinose diffusion extracellular to periplasm
   Raffinose [extracellular space] <-> Raffinose [periplasm]

498. raffinose transport via ABC system (import), periplasmatic
   ATP [cytosol] + H2O [cytosol] + Raffinose [periplasm] -> ADP [cytosol] + H+ [cytosol] + phosphate [cytosol] + Raffinose [cytosol]

499. regorafenib-N-?î?Ö-glucuronide diffusion extracellular to periplasm
   regorafenib-N-ß-glucuronide [extracellular space] <-> regorafenib-N-ß-glucuronide [periplasm]

500. Regorafenib diffusion extracellular to periplasm
   Regorafenib [extracellular space] <-> Regorafenib [periplasm]

501. Repaglinide Acyl-Beta-D-Glucuronide diffusion extracellular to periplasm
   Repaglinide Acyl-Beta-D-Glucuronide [extracellular space] <-> Repaglinide Acyl-Beta-D-Glucuronide [periplasm]

502. Repaglinide diffusion extracellular to periplasm
   Repaglinide [extracellular space] <-> Repaglinide [periplasm]

503. L-Rhamnose diffusion extracellular to periplasm
   L-Rhamnose [extracellular space] <-> L-Rhamnose [periplasm]

504. L-rhamnose transport via proton symport, periplasmatic
   H+ [periplasm] + L-Rhamnose [periplasm] <-> H+ [cytosol] + L-Rhamnose [cytosol]

505. SKF 104557 Carbamyl Glucuronide diffusion extracellular to periplasm
   SKF 104557 Carbamyl Glucuronide [extracellular space] <-> SKF 104557 Carbamyl Glucuronide [periplasm]

506. SKF 104557  (N-Despropyl Ropinirole) diffusion extracellular to periplasm
   SKF 104557 (N-Despropyl Ropinirole) [extracellular space] <-> SKF 104557 (N-Despropyl Ropinirole) [periplasm]

507. SKF 96990 Glucuronide diffusion extracellular to periplasm
   SKF 96990 Glucuronide [extracellular space] <-> SKF 96990 Glucuronide [periplasm]

508. SKF 96990 diffusion extracellular to periplasm
   SKF 96990 [extracellular space] <-> SKF 96990 [periplasm]

509. SKF 89124 Glucuronide diffusion extracellular to periplasm
   SKF 89124 Glucuronide [extracellular space] <-> SKF 89124 Glucuronide [periplasm]

510. Hydroxy Ropinirole diffusion extracellular to periplasm
   Hydroxy Ropinirole [extracellular space] <-> Hydroxy Ropinirole [periplasm]

511. rosuvastatin-glucuronide diffusion extracellular to periplasm
   rosuvastatin-glucuronide [extracellular space] <-> rosuvastatin-glucuronide [periplasm]

512. rosuvastatin diffusion extracellular to periplasm
   rosuvastatin [extracellular space] <-> rosuvastatin [periplasm]

513. R-6-Hydroxywarfarin Glucuronate diffusion extracellular to periplasm
   R-6-Hydroxywarfarin Glucuronate [extracellular space] <-> R-6-Hydroxywarfarin Glucuronate [periplasm]

514. R-6-Hydroxywarfarin diffusion extracellular to periplasm
   R-6-Hydroxywarfarin [extracellular space] <-> R-6-Hydroxywarfarin [periplasm]

515. R-7-Hydroxy Warfarin Glucuronate diffusion extracellular to periplasm
   R-7-Hydroxy Warfarin Glucuronate [extracellular space] <-> R-7-Hydroxy Warfarin Glucuronate [periplasm]

516. R-7-Hydroxywarfarin diffusion extracellular to periplasm
   R-7-Hydroxywarfarin [extracellular space] <-> R-7-Hydroxywarfarin [periplasm]

517. R-8-Hydroxywarfarin Glucuronate diffusion extracellular to periplasm
   R-8-Hydroxywarfarin Glucuronate [extracellular space] <-> R-8-Hydroxywarfarin Glucuronate [periplasm]

518. R-8-Hydroxywarfarin diffusion extracellular to periplasm
   R-8-Hydroxywarfarin [extracellular space] <-> R-8-Hydroxywarfarin [periplasm]

519. Sb-611855 (Intermediate Of M3) diffusion extracellular to periplasm
   Sb-611855 (Intermediate Of M3) [extracellular space] <-> Sb-611855 (Intermediate Of M3) [periplasm]

520. Sb_Y (Intermediate Of M4) diffusion extracellular to periplasm
   Sb_Y (Intermediate Of M4) [extracellular space] <-> Sb_Y (Intermediate Of M4) [periplasm]

521. SCH 488128 diffusion extracellular to periplasm
   SCH 488128 [extracellular space] <-> SCH 488128 [periplasm]

522. SCH 57871 Glucuronide diffusion extracellular to periplasm
   SCH 57871 Glucuronide [extracellular space] <-> SCH 57871 Glucuronide [periplasm]

523. SCH 57871 diffusion extracellular to periplasm
   SCH 57871 [extracellular space] <-> SCH 57871 [periplasm]

524. L-serine diffusion extracellular to periplasm
   L-serine [extracellular space] <-> L-serine [periplasm]

525. L-serine reversible transport via proton symport, periplasmatic
   H+ [periplasm] + L-serine [periplasm] <-> H+ [cytosol] + L-serine [cytosol]

526. protein-linked serine or threonine residue (O-glycosylation site) diffusion extracellular to periplasm
   protein-linked serine or threonine residue (O-glycosylation site) [extracellular space] <-> protein-linked serine or threonine residue (O-glycosylation site) [periplasm]

527. Nw 1689 Acyl Glucuronide diffusion extracellular to periplasm
   Nw 1689 Acyl Glucuronide [extracellular space] <-> Nw 1689 Acyl Glucuronide [periplasm]

528. Nw 1689 (N-Dealkylated Safinamide) diffusion extracellular to periplasm
   Nw 1689 (N-Dealkylated Safinamide) [extracellular space] <-> Nw 1689 (N-Dealkylated Safinamide) [periplasm]

529. Sulfathiazole Glucuronide diffusion extracellular to periplasm
   Sulfathiazole Glucuronide [extracellular space] <-> Sulfathiazole Glucuronide [periplasm]

530. Sulfathiazole diffusion extracellular to periplasm
   Sulfathiazole [extracellular space] <-> Sulfathiazole [periplasm]

531. simvastatin-acyl-glucuronide diffusion extracellular to periplasm
   simvastatin-acyl-glucuronide [extracellular space] <-> simvastatin-acyl-glucuronide [periplasm]

532. 2-Sulfamoylacetylphenol Glucuronide diffusion extracellular to periplasm
   2-Sulfamoylacetylphenol Glucuronide [extracellular space] <-> 2-Sulfamoylacetylphenol Glucuronide [periplasm]

533. 2-Sulfamoylacetylphenol diffusion extracellular to periplasm
   2-Sulfamoylacetylphenol [extracellular space] <-> 2-Sulfamoylacetylphenol [periplasm]

534. simvastatin dihydroxy acid form diffusion extracellular to periplasm
   simvastatin dihydroxy acid form [extracellular space] <-> simvastatin dihydroxy acid form [periplasm]

535. SN38 glucuronide diffusion extracellular to periplasm
   SN38 glucuronide [extracellular space] <-> SN38 glucuronide [periplasm]

536. SN-38 diffusion extracellular to periplasm
   SN-38 [extracellular space] <-> SN-38 [periplasm]

537. sulfate diffusion extracellular to periplasm
   sulfate [extracellular space] <-> sulfate [periplasm]

538. sulfate transport in via proton symport, periplasmatic
   H+ [periplasm] + sulfate [periplasm] <-> H+ [cytosol] + sulfate [cytosol]

539. Spermidine diffusion extracellular to periplasm
   Spermidine [extracellular space] <-> Spermidine [periplasm]

540. spermidine transport via ABC system, periplasmatic, EC 3.6.3.31
   ATP [cytosol] + H2O [cytosol] + Spermidine [periplasm] -> ADP [cytosol] + H+ [cytosol] + phosphate [cytosol] + Spermidine [cytosol]

541. Sulfinpyrazone Glucuronide diffusion extracellular to periplasm
   Sulfinpyrazone Glucuronide [extracellular space] <-> Sulfinpyrazone Glucuronide [periplasm]

542. Sulfinpyrazone Sulfone Glucuronide diffusion extracellular to periplasm
   Sulfinpyrazone Sulfone Glucuronide [extracellular space] <-> Sulfinpyrazone Sulfone Glucuronide [periplasm]

543. Sulfinpyrazone Sulfone diffusion extracellular to periplasm
   Sulfinpyrazone Sulfone [extracellular space] <-> Sulfinpyrazone Sulfone [periplasm]

544. Sulfinpyrazone diffusion extracellular to periplasm
   Sulfinpyrazone [extracellular space] <-> Sulfinpyrazone [periplasm]

545. Sorivudine diffusion extracellular to periplasm
   Sorivudine [extracellular space] <-> Sorivudine [periplasm]

546. Sorivudine transport in via proton symport, periplasmatic
   H+ [periplasm] + Sorivudine [periplasm] -> H+ [cytosol] + Sorivudine [cytosol]

547. Sitagliptin M3 (Ether Glucuronide Conjugate Of A Hydroxylated Derivative) diffusion extracellular to periplasm
   Sitagliptin M3 (Ether Glucuronide Conjugate Of A Hydroxylated Derivative) [extracellular space] <-> Sitagliptin M3 (Ether Glucuronide Conjugate Of A Hydroxylated Derivative) [periplasm]

548. Sitagliptin M4 (N-Carbomyl Glucuronide Conjugate) diffusion extracellular to periplasm
   Sitagliptin M4 (N-Carbomyl Glucuronide Conjugate) [extracellular space] <-> Sitagliptin M4 (N-Carbomyl Glucuronide Conjugate) [periplasm]

549. Sitagliptin diffusion extracellular to periplasm
   Sitagliptin [extracellular space] <-> Sitagliptin [periplasm]

550. sialyl-Tn antigen diffusion extracellular to periplasm
   sialyl-Tn antigen [extracellular space] <-> sialyl-Tn antigen [periplasm]

551. Stachyose diffusion extracellular to periplasm
   Stachyose [extracellular space] <-> Stachyose [periplasm]

552. stachyose transport via ABC system (import), periplasmatic
   ATP [cytosol] + H2O [cytosol] + Stachyose [periplasm] -> ADP [cytosol] + H+ [cytosol] + phosphate [cytosol] + Stachyose [cytosol]

553. sialyl-T antigen diffusion extracellular to periplasm
   sialyl-T antigen [extracellular space] <-> sialyl-T antigen [periplasm]

554. Succinate diffusion extracellular to periplasm
   Succinate [extracellular space] <-> Succinate [periplasm]

555. succinate transport via proton symport, periplasmatic
   H+ [periplasm] + Succinate [periplasm] <-> H+ [cytosol] + Succinate [cytosol]

556. Sucrose diffusion extracellular to periplasm
   Sucrose [extracellular space] <-> Sucrose [periplasm]

557. sucrose transport in via proton symport, periplasmatic
   H+ [periplasm] + Sucrose [periplasm] -> H+ [cytosol] + Sucrose [cytosol]

558. S-4-Hydroxywarfarin Glucuronate diffusion extracellular to periplasm
   S-4-Hydroxywarfarin Glucuronate [extracellular space] <-> S-4-Hydroxywarfarin Glucuronate [periplasm]

559. S-4-Hydroxywarfarin diffusion extracellular to periplasm
   S-4-Hydroxywarfarin [extracellular space] <-> S-4-Hydroxywarfarin [periplasm]

560. S-6-Hydroxywarfarin Glucuronate diffusion extracellular to periplasm
   S-6-Hydroxywarfarin Glucuronate [extracellular space] <-> S-6-Hydroxywarfarin Glucuronate [periplasm]

561. S-6-Hydroxywarfarin diffusion extracellular to periplasm
   S-6-Hydroxywarfarin [extracellular space] <-> S-6-Hydroxywarfarin [periplasm]

562. N-(2-Methyl-3-Chlorophenyl)-Anthranilic Acid diffusion extracellular to periplasm
   N-(2-Methyl-3-Chlorophenyl)-Anthranilic Acid [extracellular space] <-> N-(2-Methyl-3-Chlorophenyl)-Anthranilic Acid [periplasm]

563. Taurine diffusion extracellular to periplasm
   Taurine [extracellular space] <-> Taurine [periplasm]

564. Taurocholate diffusion extracellular to periplasm
   taurocholate [extracellular space] <-> taurocholate [periplasm]

565. taurochenodeoxycholate diffusion extracellular to periplasm
   taurochenodeoxycholate [extracellular space] <-> taurochenodeoxycholate [periplasm]

566. Taurodeoxycholic acid diffusion extracellular to periplasm
   Taurodeoxycholic acid [extracellular space] <-> Taurodeoxycholic acid [periplasm]

567. Troglitazone Glucuronide diffusion extracellular to periplasm
   Troglitazone Glucuronide [extracellular space] <-> Troglitazone Glucuronide [periplasm]

568. Troglitazone diffusion extracellular to periplasm
   Troglitazone [extracellular space] <-> Troglitazone [periplasm]

569. thiomethyl-sulphoxide-conjugate-acetaminophen diffusion extracellular to periplasm
   thiomethyl-sulphoxide-conjugate-acetaminophen [extracellular space] <-> thiomethyl-sulphoxide-conjugate-acetaminophen [periplasm]

570. Tolfenamic Acid 1A diffusion extracellular to periplasm
   Tolfenamic Acid 1A [extracellular space] <-> Tolfenamic Acid 1A [periplasm]

571. Tolfenamic Acid 1B diffusion extracellular to periplasm
   Tolfenamic Acid 1B [extracellular space] <-> Tolfenamic Acid 1B [periplasm]

572. Tolfenamic Acid 1X diffusion extracellular to periplasm
   Tolfenamic Acid 1X [extracellular space] <-> Tolfenamic Acid 1X [periplasm]

573. Tolfenamic Acid 2A diffusion extracellular to periplasm
   Tolfenamic Acid 2A [extracellular space] <-> Tolfenamic Acid 2A [periplasm]

574. Tolfenamic Acid 2 diffusion extracellular to periplasm
   Tolfenamic Acid 2 [extracellular space] <-> Tolfenamic Acid 2 [periplasm]

575. Tolfenamic Acid 3 diffusion extracellular to periplasm
   Tolfenamic Acid 3 [extracellular space] <-> Tolfenamic Acid 3 [periplasm]

576. Tolfenamic Acid 4 diffusion extracellular to periplasm
   Tolfenamic Acid 4 [extracellular space] <-> Tolfenamic Acid 4 [periplasm]

577. N-(2-Hydroxymethyl-3-Chlorophenyl)-Anthranilic Acid  diffusion extracellular to periplasm
   N-(2-Hydroxymethyl-3-Chlorophenyl)-Anthranilic Acid [extracellular space] <-> N-(2-Hydroxymethyl-3-Chlorophenyl)-Anthranilic Acid [periplasm]

578. N-(2-Hydroxymethyl-3-Chloro-4-Hydroxyphenyl)-Anthranilic Acid  diffusion extracellular to periplasm
   N-(2-Hydroxymethyl-3-Chloro-4-Hydroxyphenyl)-Anthranilic Acid [extracellular space] <-> N-(2-Hydroxymethyl-3-Chloro-4-Hydroxyphenyl)-Anthranilic Acid [periplasm]

579. N-(2-Formyl-3-Chlorophenyl) Anthranilic Acid  diffusion extracellular to periplasm
   N-(2-Formyl-3-Chlorophenyl) Anthranilic Acid [extracellular space] <-> N-(2-Formyl-3-Chlorophenyl) Anthranilic Acid [periplasm]

580. Tolfenamic Acid M4A diffusion extracellular to periplasm
   Tolfenamic Acid M4A [extracellular space] <-> Tolfenamic Acid M4A [periplasm]

581. N-(2-Methyl-3- Chloro-4-Hydroxyphenyl)-Anthranilic Acid  diffusion extracellular to periplasm
   N-(2-Methyl-3- Chloro-4-Hydroxyphenyl)-Anthranilic Acid [extracellular space] <-> N-(2-Methyl-3- Chloro-4-Hydroxyphenyl)-Anthranilic Acid [periplasm]

582. Tolfenamic Acid M5A diffusion extracellular to periplasm
   Tolfenamic Acid M5A [extracellular space] <-> Tolfenamic Acid M5A [periplasm]

583. Tolfenamic Acid M5B diffusion extracellular to periplasm
   Tolfenamic Acid M5B [extracellular space] <-> Tolfenamic Acid M5B [periplasm]

584. N-(2-Methyl-3-Chloro-5-Hydroxyphenyl)-Anthranilic Acid  diffusion extracellular to periplasm
   N-(2-Methyl-3-Chloro-5-Hydroxyphenyl)-Anthranilic Acid [extracellular space] <-> N-(2-Methyl-3-Chloro-5-Hydroxyphenyl)-Anthranilic Acid [periplasm]

585. N-(2-Carboxy-3-Chlorophenyl)-Anthranilic Acid  diffusion extracellular to periplasm
   N-(2-Carboxy-3-Chlorophenyl)-Anthranilic Acid [extracellular space] <-> N-(2-Carboxy-3-Chlorophenyl)-Anthranilic Acid [periplasm]

586. N-(2-Methyl-3-Chloro-4-Metoxyphenyl)-Anthranilic Acid  diffusion extracellular to periplasm
   N-(2-Methyl-3-Chloro-4-Metoxyphenyl)-Anthranilic Acid [extracellular space] <-> N-(2-Methyl-3-Chloro-4-Metoxyphenyl)-Anthranilic Acid [periplasm]

587. Tolfenamic Acid diffusion extracellular to periplasm
   Tolfenamic Acid [extracellular space] <-> Tolfenamic Acid [periplasm]

588. Telmisartan Glucuronide diffusion extracellular to periplasm
   Telmisartan Glucuronide [extracellular space] <-> Telmisartan Glucuronide [periplasm]

589. Telmisartan diffusion extracellular to periplasm
   Telmisartan [extracellular space] <-> Telmisartan [periplasm]

590. thiomethyl-conjugate-acetaminophen diffusion extracellular to periplasm
   thiomethyl-conjugate-acetaminophen [extracellular space] <-> thiomethyl-conjugate-acetaminophen [periplasm]

591. Tn antigen diffusion extracellular to periplasm
   Tn antigen [extracellular space] <-> Tn antigen [periplasm]

592. Tolcapone N-Acetyl Amino Glucuronide diffusion extracellular to periplasm
   Tolcapone N-Acetyl Amino Glucuronide [extracellular space] <-> Tolcapone N-Acetyl Amino Glucuronide [periplasm]

593. Tolcapone N-Acetyl Amino Metabolite diffusion extracellular to periplasm
   Tolcapone N-Acetyl Amino Metabolite [extracellular space] <-> Tolcapone N-Acetyl Amino Metabolite [periplasm]

594. Tolcapone Amine Glucuronide diffusion extracellular to periplasm
   Tolcapone Amine Glucuronide [extracellular space] <-> Tolcapone Amine Glucuronide [periplasm]

595. Tolcapone Amine Derivative diffusion extracellular to periplasm
   Tolcapone Amine Derivative [extracellular space] <-> Tolcapone Amine Derivative [periplasm]

596. Tolcapone 3-Beta-D-Glucuronide diffusion extracellular to periplasm
   Tolcapone 3-Beta-D-Glucuronide [extracellular space] <-> Tolcapone 3-Beta-D-Glucuronide [periplasm]

597. Tolcapone?Ñ?è diffusion extracellular to periplasm
   Tolcapone [extracellular space] <-> Tolcapone [periplasm]

598. Tempol Hydroxylamine diffusion extracellular to periplasm
   Tempol Hydroxylamine [extracellular space] <-> Tempol Hydroxylamine [periplasm]

599. Tempol 1-O-Glucuronide And 4-O-Glucoside diffusion extracellular to periplasm
   Tempol 1-O-Glucuronide And 4-O-Glucoside [extracellular space] <-> Tempol 1-O-Glucuronide And 4-O-Glucoside [periplasm]

600. Tempol 4-O-Glucuronide diffusion extracellular to periplasm
   Tempol 4-O-Glucuronide [extracellular space] <-> Tempol 4-O-Glucuronide [periplasm]

601. Tempol 4-O-Glucoside diffusion extracellular to periplasm
   Tempol 4-O-Glucoside [extracellular space] <-> Tempol 4-O-Glucoside [periplasm]

602. thiomethyl-sulphoxide-acetaminophen-glucuronide diffusion extracellular to periplasm
   thiomethyl-sulphoxide-acetaminophen-glucuronide [extracellular space] <-> thiomethyl-sulphoxide-acetaminophen-glucuronide [periplasm]

603. Tyr-194 of apo-glycogenin protein (primer for glycogen synthesis) diffusion extracellular to periplasm
   Tyr-194 of apo-glycogenin protein (primer for glycogen synthesis) [extracellular space] <-> Tyr-194 of apo-glycogenin protein (primer for glycogen synthesis) [periplasm]

604. T antigen (core 1) diffusion extracellular to periplasm
   T antigen (core 1) [extracellular space] <-> T antigen (core 1) [periplasm]

605. L-valine diffusion extracellular to periplasm
   L-valine [extracellular space] <-> L-valine [periplasm]

606. L-valine reversible transport via proton symport, periplasmatic
   H+ [periplasm] + L-valine [periplasm] <-> H+ [cytosol] + L-valine [cytosol]

607. Xanthine diffusion extracellular to periplasm
   Xanthine [extracellular space] <-> Xanthine [periplasm]

608. xanthine transport in via proton symport, periplasmatic
   H+ [periplasm] + Xanthine [periplasm] -> H+ [cytosol] + Xanthine [cytosol]

609. xanthosine diffusion extracellular to periplasm
   xanthosine [extracellular space] <-> xanthosine [periplasm]

610. Xanthosine transport via proton symport (periplasm), periplasmatic
   H+ [periplasm] + xanthosine [periplasm] <-> H+ [cytosol] + xanthosine [cytosol]

611. Xylooligosaccharide, xylotetraose diffusion extracellular to periplasm
   Xylooligosaccharide, xylotetraose [extracellular space] <-> Xylooligosaccharide, xylotetraose [periplasm]

612. Xylotetraose transport via ABC system, periplasmatic
   ATP [cytosol] + H2O [cytosol] + Xylooligosaccharide, xylotetraose [periplasm] -> ADP [cytosol] + H+ [cytosol] + phosphate [cytosol] + Xylooligosaccharide, xylotetraose [cytosol]

613. aldehydo-D-xylose diffusion extracellular to periplasm
   aldehydo-D-xylose [extracellular space] <-> aldehydo-D-xylose [periplasm]

614. D-xylose transport via ABC system, periplasmatic
   ATP [cytosol] + H2O [cytosol] + aldehydo-D-xylose [periplasm] -> ADP [cytosol] + H+ [cytosol] + phosphate [cytosol] + aldehydo-D-xylose [cytosol]

615. D-Xylose Reversible Transport, periplasmatic
   aldehydo-D-xylose [periplasm] <-> aldehydo-D-xylose [cytosol]

616. Zinc diffusion extracellular to periplasm
   Zinc [extracellular space] <-> Zinc [periplasm]

617. zinc transport via ABC system, periplasmatic, EC 3.6.3.5
   ATP [cytosol] + H2O [cytosol] + Zinc [periplasm] -> ADP [cytosol] + H+ [cytosol] + phosphate [cytosol] + Zinc [cytosol]

Subsystem: Transport, periplasmatic